AGORA2 Blautia torques ERR1204037: Inositol phosphate metabolism
Organism: Blautia torques ERR1204037
4 reactions and 2 genes.

reaction | equation | compartment | EC | gene rule | PMID
MI1PP: Myo-Inositol 1-Phosphatase | Water + 1D-myo-inositol 1-phosphate(2-) => myo-inositol + hydrogenphosphate | cytosol | 3.1.3.25 | ERR1204037.contigs.RAST.CDS.809 | -
INS2D: inositol 2 dehydrogenase | myo-inositol + Nicotinamide adenine dinucleotide => 2-Inosose + proton + Nicotinamide adenine dinucleotide - reduced | cytosol | 1.1.1.18 | ERR1204037.contigs.RAST.CDS.2322 | -
MI3PP: Myo-Inositol 3-Phosphatase | Water + 1D-myo-inositol 3-phosphate(2-) => myo-inositol + hydrogenphosphate | cytosol | 3.1.3.25 | ERR1204037.contigs.RAST.CDS.809 | -
MI4PP: Myo-Inositol 4-Phosphatase | Water + 1D-myo-inositol 4-phosphate(2-) => myo-inositol + hydrogenphosphate | cytosol | 3.1.3.25 | ERR1204037.contigs.RAST.CDS.809 | -

Genes: ERR1204037.contigs.RAST.CDS.2322, ERR1204037.contigs.RAST.CDS.809